6-hydroxymethyl-dihydropterin diphosphate biosynthesis II (Methanocaldococcus) in Bifidobacterium boum
Subsystem of 78343.0 (lanl/friendlyNets), a genome-scale metabolic model of Bifidobacterium boum. It holds 3 reactions.
The model file names no subsystems; reactions are grouped by the subsystem or pathway that their identifiers have in BiGG, VMH, KEGG or MetaCyc, so a group may be only a fragment of its pathway.

- H2O + GTP -> PPi + Formate + 2 H+ + (4R)-4-[(S)-(2-amino-4-oxo-3,4,7,8-tetrahydropteridin-6-yl)(hydroxy)methyl]-1,3,2-dioxaphospholan-2-olate 2-oxide in the cytosol. GTP cyclohydrolase IV (EC 3.5.4.39), no gene assigned.
- (4R)-4-[(S)-(2-amino-4-oxo-3,4,7,8-tetrahydropteridin-6-yl)(hydroxy)methyl]-1,3,2-dioxaphospholan-2-olate 2-oxide + H2O -> (1S,2R)-1-(2-amino-4-oxo-3,4,7,8-tetrahydropteridin-6-yl)-1,3-dihydroxypropan-2-yl phosphate + H+ in the cytosol. 7,8-dihydroneopterin 2',3'-cyclic phosphate 2'-phosphodiesterase, no gene assigned.
- H2O + (1S,2R)-1-(2-amino-4-oxo-3,4,7,8-tetrahydropteridin-6-yl)-1,3-dihydroxypropan-2-yl phosphate -> Phosphate + Dihydroneopterin in the cytosol. RXN-12358 (EC 3.6.1.-), no gene assigned.